serotonin degradation in an organism or community that the file does not name
Subsystem of bin1 (pavan-kumar-s/community_modelling), a genome-scale metabolic model of an organism or community that the file does not name. It holds 79 reactions and 37 genes.

1. 2,5-dioxopentanoate:NADP+ 5-oxidoreductase (rxn00196_c0), EC 1.2.1.3, 1.1.1.70
   H2O + NADP + 2,5-Dioxopentanoate <-> 2 H+ + 2-Oxoglutarate + NADPH  (cytosol)
   Genes: NODE_1_898772_900193 or NODE_1_812523_814019 or NODE_1_1200312_1198969 or NODE_11_68682_67147 or NODE_18_38505_39989 or NODE_18_48292_49734 or NODE_2_64487_62970 or NODE_2_403450_401999 or NODE_2_480556_482028 or NODE_3_359885_358416 or NODE_3_53840_52395 or NODE_3_333738_335219 or NODE_5_69304_67850 or NODE_5_43685_45118 or NODE_7_271530_272981

2. Ethanol:NAD+ oxidoreductase (rxn00543_c0), EC 1.1.1.1
   NAD + Ethanol <-> H+ + NADH + Acetaldehyde  (cytosol)
   Genes: NODE_1_970365_969364 or NODE_1_857598_858713

3. Acetaldehyde:NAD+ oxidoreductase (rxn00506_c0), EC 1.2.1.5
   H2O + NAD + Acetaldehyde -> 2 H+ + NADH + Acetate  (cytosol)
   Genes: NODE_1_898760_900190 or NODE_1_812523_814019 or NODE_1_1200318_1198972 or NODE_1_904058_902646 or NODE_11_68682_67147 or NODE_18_38505_39989 or NODE_18_48292_49737 or NODE_2_64487_62970 or NODE_2_403450_401999 or NODE_2_480556_482028 or NODE_3_359894_358437 or NODE_3_53876_52401 or NODE_3_333738_335219 or NODE_5_69304_67850 or NODE_5_43760_45118

4. 3-aminopropanal:NAD+ oxidoreductase (rxn00653_c0), EC 1.2.1.5
   2 H+ + NADH + beta-Alanine <-> H2O + NAD + 3-Aminopropanal  (cytosol)
   Genes: NODE_1_898760_900190 or NODE_1_812523_814019 or NODE_1_1200318_1198972 or NODE_1_904058_902646 or NODE_11_68682_67147 or NODE_18_38505_39989 or NODE_18_48292_49737 or NODE_2_64487_62970 or NODE_2_403450_401999 or NODE_2_480556_482028 or NODE_3_359894_358437 or NODE_3_53876_52401 or NODE_3_333738_335219 or NODE_5_69304_67850 or NODE_5_43760_45118

5. Glycerol:NAD+ oxidoreductase (rxn00763_c0), EC 1.1.1.21, 1.1.1.139
   NAD + Glycerol <-> H+ + NADH + D-Glyceraldehyde  (cytosol)
   Genes: NODE_1_1124877_1125860 or NODE_1_970365_969364 or NODE_1_588820_589674 or NODE_1_857598_858713 or NODE_1_1128246_1127326 or NODE_12_80119_81090 or NODE_2_496515_497324

6. D-Glyceraldehyde:NAD+ oxidoreductase (rxn01286_c0), EC 1.2.1.3, 1.1.1.70
   H2O + NAD + D-Glyceraldehyde -> 2 H+ + NADH + Glycerate  (cytosol)
   Genes: NODE_1_898772_900193 or NODE_1_812523_814019 or NODE_11_68682_67147 or NODE_18_38505_39989 or NODE_18_48292_49734 or NODE_2_64487_62970 or NODE_2_403450_401999 or NODE_2_480556_482028 or NODE_3_359885_358416 or NODE_3_53876_52401 or NODE_3_333738_335219 or NODE_5_69304_67850

7. 4-Aminobutyraldehyde:NAD+ oxidoreductase (rxn01459_c0), EC 1.2.1.3, 1.1.1.70
   H2O + NADP + 4-Aminobutanal -> 2 H+ + NADPH + GABA  (cytosol)
   Genes: NODE_1_898772_900193 or NODE_1_812523_814019 or NODE_11_68682_67147 or NODE_18_38505_39989 or NODE_18_48292_49734 or NODE_2_64487_62970 or NODE_2_403450_401999 or NODE_2_480556_482028 or NODE_3_359885_358416 or NODE_3_53876_52401 or NODE_3_333738_335219 or NODE_5_69304_67850

8. Retinol:NAD+ oxidoreductase (rxn01530_c0), EC 1.1.1.105
   NAD + Retinol <-> H+ + NADH + Retinal  (cytosol)
   Genes: NODE_1_970365_969364 or NODE_1_857598_858713 or NODE_3_258429_257626

9. Tryptamine:oxygen oxidoreductase(deaminating)(flavin-containing) (rxn01564_c0), EC 1.4.3.4, 1.4.3.9
   H2O + O2 + Tryptamine -> H2O2 + NH3 + Indoleacetaldehyde  (cytosol)
   Genes: NODE_1_816970_816386 or NODE_1_817012_815132

10. Indole-3-acetaldehyde:NAD+ oxidoreductase (rxn01937_c0), EC 1.2.1.3, 1.1.1.70
   H2O + NAD + Indoleacetaldehyde <-> 2 H+ + NADH + Indoleacetate  (cytosol)
   Genes: NODE_1_898772_900193 or NODE_1_812523_814019 or NODE_11_68682_67147 or NODE_18_38505_39989 or NODE_18_48292_49734 or NODE_2_64487_62970 or NODE_2_403450_401999 or NODE_2_480556_482028 or NODE_3_359885_358416 or NODE_3_53876_52401 or NODE_3_333738_335219 or NODE_5_69304_67850

11. UDPglucuronate beta-D-glucuronosyltransferase(acceptor-unspecific) (rxn01697_c0), EC 2.4.1.17
   UDPglucuronate + Estrone <-> UDP + Estrone glucuronide  (cytosol)
   Genes: NODE_2_453202_454314

12. Propane-1,3-diol:NAD+ 1-oxidoreductase (rxn01710_c0), EC 1.1.1.1
   H+ + NADH + Propanal <-> NAD + Optal  (cytosol)
   Genes: NODE_1_970365_969364 or NODE_1_857598_858713 or NODE_35_47694_48833

13. Tyramine:oxygen oxidoreductase(deaminating)(flavin-containing) (rxn01715_c0), EC 1.4.3.4, 1.4.3.9
   H2O + O2 + Tyramine -> H2O2 + NH3 + 4-Hydroxyphenylacetaldehyde  (cytosol)
   Genes: NODE_1_816970_816386 or NODE_1_817012_815132

14. 4-Hydroxyphenylethanol:NAD+ oxidoreductase (rxn02996_c0), EC 1.1.1.1
   NAD + Tyrosol <-> H+ + NADH + 4-Hydroxyphenylacetaldehyde  (cytosol)
   Genes: NODE_1_970365_969364 or NODE_1_874202_873123 or NODE_1_857598_858713

15. UDPglucuronate beta-D-glucuronosyltransferase(acceptor-unspecific) (rxn01721_c0), EC 2.4.1.17
   2 H+ + 2 UDPglucuronate + Bilirubin -> 2 UDP + Bilirubin-bisglucuronoside  (cytosol)
   Genes: NODE_2_453202_454314

16. UDPglucuronate beta-D-glucuronosyltransferase(acceptor-unspecific) (rxn01795_c0), EC 2.4.1.17
   UDPglucuronate + Androsterone <-> UDP + Androsterone glucuronide  (cytosol)
   Genes: NODE_2_453202_454314

17. 17beta-hydroxysteroid UDP-glucuronosyltransferase (rxn01812_c0), EC 2.4.1.17
   UDPglucuronate + Testosterone <-> UDP + Testosterone glucuronide  (cytosol)
   Genes: NODE_2_453202_454314

18. Aminoacetone:oxygen oxidoreductase(deaminating)(flavin-containing) (rxn01833_c0), EC 1.4.3.4, 1.4.3.9
   H2O + O2 + Aminoacetone -> H2O2 + NH3 + 2-Oxopropanal  (cytosol)
   Genes: NODE_1_816970_816386 or NODE_1_817012_815132

19. 4-[(1R)-2-Amino-1-hydroxyethyl]-1,2-benzenediol:oxygen oxidoreductase(deaminating)(flavin-containing) (rxn01836_c0), EC 1.4.3.4, 1.4.3.9
   H2O + O2 + Arterenol -> H2O2 + NH3 + 3,4-Dihydroxymandelaldehyde  (cytosol)
   Genes: NODE_1_816970_816386

20. 3,4-Dihydroxyphenylethyleneglycol:NAD+ oxidoreductase (rxn03333_c0), EC 1.1.1.1
   NAD + 3,4-Dihydroxyphenylethyleneglycol <-> H+ + NADH + 3,4-Dihydroxymandelaldehyde  (cytosol)
   Genes: NODE_1_970365_969364 or NODE_1_857598_858713

21. 3,4-Dihydroxymandelaldehyde:NAD+ oxidoreductase (rxn03335_c0), EC 1.2.1.5
   H2O + NAD + 3,4-Dihydroxymandelaldehyde <-> 2 H+ + NADH + Dihydroxymandelic acid  (cytosol)
   Genes: NODE_1_898760_900190 or NODE_1_812523_814019 or NODE_1_1200318_1198972 or NODE_1_904058_902646 or NODE_11_68682_67147 or NODE_18_38505_39989 or NODE_18_48292_49737 or NODE_2_64487_62970 or NODE_2_403450_401999 or NODE_2_480556_482028 or NODE_3_359894_358437 or NODE_3_53876_52401 or NODE_3_333738_335219 or NODE_5_69304_67850 or NODE_5_43760_45118

22. 4-aminobutanal:NAD+ 1-oxidoreductase (rxn01851_c0), EC 1.2.1.19, 1.5.1.35
   H2O + NAD + 4-Aminobutanal -> 2 H+ + NADH + GABA  (cytosol)
   Genes: NODE_1_898772_900193 or NODE_1_812523_814019 or NODE_11_68682_67147 or NODE_18_38505_39989 or NODE_18_48292_49734 or NODE_2_64487_62970 or NODE_2_403450_401999 or NODE_2_480556_482028 or NODE_3_359885_358416 or NODE_3_53876_52401 or NODE_3_333738_335219 or NODE_5_69304_67850

23. Phenylethylalcohol:NAD+ oxidoreductase (rxn01902_c0), EC 1.1.1.1
   NAD + 2-phenylethanol <-> H+ + NADH + alpha-Tolualdehyde  (cytosol)
   Genes: NODE_1_970365_969364 or NODE_1_874202_873123 or NODE_1_857598_858713

24. Phenethylamine:oxygen oxidoreductase (deaminating) (rxn01903_c0), EC 1.4.3.4, 1.4.3.9
   H2O + O2 + Phenethylamine -> H2O2 + NH3 + alpha-Tolualdehyde  (cytosol)
   Genes: NODE_1_816970_816386 or NODE_1_817012_815132

25. rxn02078 (rxn02078_c0), EC 2.4.1.17
   H+ + UDPglucuronate + Tretin M -> UDP + Retinoyl glucuronide  (cytosol)
   Genes: NODE_2_453202_454314

26. 5-Hydroxytryptamine:oxygen oxidoreductase(deaminating)(flavin-containing) (rxn02081_c0), EC 1.4.3.4, 1.4.3.9
   H2O + O2 + Serotonin -> H2O2 + NH3 + 5-Hydroxyindoleacetaldehyde  (cytosol)
   Genes: NODE_1_816970_816386

27. 5-Hydroxyindoleacetaldehyde:NAD+ oxidoreductase (rxn03354_c0), EC 1.2.1.3, 1.1.1.70
   H2O + NAD + 5-Hydroxyindoleacetaldehyde <-> 2 H+ + NADH + 5-Hydroxyindoleacetate  (cytosol)
   Genes: NODE_1_898772_900193 or NODE_1_812523_814019 or NODE_11_68682_67147 or NODE_18_38505_39989 or NODE_18_48292_49734 or NODE_2_64487_62970 or NODE_2_403450_401999 or NODE_2_480556_482028 or NODE_3_359885_358416 or NODE_3_53876_52401 or NODE_3_333738_335219 or NODE_5_69304_67850

28. 4-[(1R)-1-Hydroxy-2-(methylamino)ethyl]-1,2-benzenediol:oxygen oxidoreductase(deaminating)(flavin-containing) (rxn02087_c0), EC 1.4.3.4, 1.4.3.9
   H2O + O2 + L-Adrenaline -> H2O2 + 3,4-Dihydroxymandelaldehyde + Methanamine  (cytosol)
   Genes: NODE_1_816970_816386

29. 2-Propyn-1-al:NAD+ oxidoreductase (rxn02106_c0), EC 1.2.1.3, 1.1.1.70
   H2O + NAD + 2-Propyn-1-al <-> 2 H+ + NADH + Propynoate  (cytosol)
   Genes: NODE_1_898772_900193 or NODE_1_812523_814019 or NODE_11_68682_67147 or NODE_18_38505_39989 or NODE_18_48292_49734 or NODE_2_64487_62970 or NODE_2_403450_401999 or NODE_2_480556_482028 or NODE_3_359885_358416 or NODE_3_53876_52401 or NODE_3_333738_335219 or NODE_5_69304_67850

30. D-Glucuronolactone:NAD+ oxidoreductase (rxn02122_c0), EC 1.2.1.3, 1.1.1.70
   2 H2O + NAD + Glucurone -> 3 H+ + NADH + D-Glucarate  (cytosol)
   Genes: NODE_1_898772_900193 or NODE_1_812523_814019 or NODE_11_68682_67147 or NODE_18_38505_39989 or NODE_18_48292_49734 or NODE_2_64487_62970 or NODE_2_403450_401999 or NODE_2_480556_482028 or NODE_3_359885_358416 or NODE_3_53876_52401 or NODE_3_333738_335219 or NODE_5_69304_67850

31. UDPglucuronate beta-D-glucuronosyltransferase(acceptor-unspecific) (rxn02217_c0), EC 2.4.1.17
   UDPglucuronate + Estradiol <-> UDP + Estradiol-17beta 3-glucuronide  (cytosol)
   Genes: NODE_2_453202_454314

32. 4-Trimethylammoniobutanal:NAD+ 1-oxidoreductase (rxn02350_c0), EC 1.2.1.3, 1.1.1.70
   H2O + NAD + 4-Trimethylammoniobutanal <-> 2 H+ + NADH + gamma-butyrobetaine  (cytosol)
   Genes: NODE_1_898772_900193 or NODE_1_812523_814019 or NODE_1_1200318_1198972 or NODE_11_68682_67147 or NODE_18_38505_39989 or NODE_18_48292_49734 or NODE_2_64487_62970 or NODE_2_403450_401999 or NODE_2_480556_482028 or NODE_3_359885_358416 or NODE_3_53840_52395 or NODE_3_333738_335219 or NODE_5_69304_67850 or NODE_5_43760_45118

33. (S)-Methylmalonate semialdehyde:NAD+ oxidoreductase (rxn02729_c0), EC 1.2.1.3, 1.1.1.70
   H2O + NAD + 3-Oxo-2-methylpropanoate <-> 2 H+ + NADH + Methylmalonate  (cytosol)
   Genes: NODE_1_898772_900193 or NODE_1_812523_814019 or NODE_11_68682_67147 or NODE_18_38505_39989 or NODE_18_48292_49734 or NODE_2_64487_62970 or NODE_2_403450_401999 or NODE_2_480556_482028 or NODE_3_359885_358416 or NODE_3_53876_52401 or NODE_3_333738_335219 or NODE_5_69304_67850

34. N-Acetylputrescine:oxygen oxidoreductase(deaminating)(flavin-containing) (rxn02826_c0), EC 1.4.3.4, 1.4.3.9
   H2O + O2 + N-Acetylputrescine -> H2O2 + NH3 + N4-Acetylaminobutanal  (cytosol)
   Genes: NODE_1_816970_816386

35. N4-Acetylaminobutanal:NAD+ oxidoreductase (rxn03423_c0), EC 1.2.1.3, 1.1.1.70
   H2O + NAD + N4-Acetylaminobutanal <-> 2 H+ + NADH + 4-Acetamidobutanoate  (cytosol)
   Genes: NODE_1_898772_900193 or NODE_1_812523_814019 or NODE_11_68682_67147 or NODE_18_38505_39989 or NODE_18_48292_49734 or NODE_2_64487_62970 or NODE_2_403450_401999 or NODE_2_480556_482028 or NODE_3_359885_358416 or NODE_3_53876_52401 or NODE_3_333738_335219 or NODE_5_69304_67850

36. Imidazole acetaldehyde:NAD+ oxidoreductase (rxn02853_c0), EC 1.2.1.3, 1.1.1.70
   H2O + NAD + Imidazole acetaldehyde <-> 2 H+ + NADH + 4-Imidazoleacetate  (cytosol)
   Genes: NODE_1_898772_900193 or NODE_1_812523_814019 or NODE_11_68682_67147 or NODE_18_38505_39989 or NODE_18_48292_49734 or NODE_2_64487_62970 or NODE_2_403450_401999 or NODE_2_480556_482028 or NODE_3_359885_358416 or NODE_3_53876_52401 or NODE_3_333738_335219 or NODE_5_69304_67850

37. 4-(2-Aminoethyl)-1,2-benzenediol:oxygen oxidoreductase(deaminating)(flavin-containing) (rxn02993_c0), EC 1.4.3.4, 1.4.3.9
   H2O + O2 + Dopamine -> H2O2 + NH3 + Protocatechuatealdehyde  (cytosol)
   Genes: NODE_1_816970_816386 or NODE_1_817012_815132

38. 3,4-Dihydroxyphenylacetaldehyde:NAD+ oxidoreductase (rxn02364_c0), EC 1.2.1.5
   H2O + NAD + Protocatechuatealdehyde <-> 2 H+ + NADH + Homoprotocatechuate  (cytosol)
   Genes: NODE_1_898769_900193 or NODE_1_812523_814019 or NODE_1_904058_902646 or NODE_1_1200318_1198972 or NODE_11_68682_67147 or NODE_18_38505_39989 or NODE_18_48292_49737 or NODE_2_64487_62970 or NODE_2_403450_401999 or NODE_2_480556_482028 or NODE_3_359912_358443 or NODE_3_53876_52401 or NODE_3_333738_335219 or NODE_5_69304_67850 or NODE_5_43760_45118

39. UDPglucuronate beta-D-glucuronosyltransferase(acceptor-unspecific) (rxn03024_c0), EC 2.4.1.17
   UDPglucuronate + Etiocholan-3alpha-ol-17-one <-> UDP + Etiocholan-3alpha-ol-17-one 3-glucuronide  (cytosol)
   Genes: NODE_2_453202_454314

40. UDPglucuronate beta-D-glucuronosyltransferase(acceptor-unspecific) (rxn03025_c0), EC 2.4.1.17
   UDPglucuronate + 2-Methoxyestrone <-> UDP + 2-Methoxyestrone 3-glucuronide  (cytosol)
   Genes: NODE_2_453202_454314

41. UDPglucuronate beta-D-glucuronosyltransferase(acceptor-unspecific) (rxn03026_c0), EC 2.4.1.17
   UDPglucuronate + 2-Methoxyestradiol-17beta <-> UDP + 2-Methoxy-estradiol-17beta 3-glucuronide  (cytosol)
   Genes: NODE_2_453202_454314

42. N-Methylhistamine:oxygen oxidoreductase (deaminating) (copper-containing) (rxn03195_c0), EC 1.4.3.4, 1.4.3.9
   H2O + O2 + 3-Methylhistamine -> H2O2 + NH3 + Methylimidazoleacetaldehyde  (cytosol)
   Genes: NODE_1_816970_816386

43. UDPglucuronate beta-D-glucuronosyltransferase(acceptor-unspecific) (rxn03202_c0), EC 2.4.1.17
   UDPglucuronate + Estriol <-> UDP + 16-Glucuronide-estriol  (cytosol)
   Genes: NODE_2_453202_454314

44. rxn03282 (rxn03282_c0), EC 1.1.1.1
   NAD + 5beta-Cholestane-3alpha,7alpha,26-triol <-> H+ + NADH + 3alpha,7alpha-Dihydroxy-5beta-cholestan-26-al  (cytosol)
   Genes: NODE_1_970365_969364 or NODE_1_857598_858713

45. 3alpha,7alpha-Dihydroxy-5beta-cholestan-26-al:NAD+ oxidoreductase (rxn03106_c0), EC 1.2.1.3, 1.1.1.70
   H2O + NAD + 3alpha,7alpha-Dihydroxy-5beta-cholestan-26-al <-> 2 H+ + NADH + 3alpha,7alpha-Dihydroxy-5beta-cholestanate  (cytosol)
   Genes: NODE_1_898772_900193 or NODE_1_812523_814019 or NODE_11_68682_67147 or NODE_18_38505_39989 or NODE_18_48292_49734 or NODE_2_64487_62970 or NODE_2_403450_401999 or NODE_2_480556_482028 or NODE_3_359885_358416 or NODE_3_53876_52401 or NODE_3_333738_335219 or NODE_5_69304_67850

46. 3-Methoxytyramine:oxygen oxidoreductase (deaminating) (copper-containing) (rxn03342_c0), EC 1.4.3.4, 1.4.3.9
   H2O + O2 + 3-Methoxytyramine -> H2O2 + NH3 + 3-Methoxy-4-hydroxyphenylacetaldehyde  (cytosol)
   Genes: NODE_1_816970_816386

47. L-Normetanephrine:oxygen oxidoreductase (deaminating) (copper-containing) (rxn03345_c0), EC 1.4.3.4, 1.4.3.9
   H2O + O2 + L-Normetanephrine -> H2O2 + NH3 + 3-Methoxy-4-hydroxyphenylglycolaldehyde  (cytosol)
   Genes: NODE_1_816970_816386

48. 3-Methoxy-4-hydroxyphenylglycolaldehyde:NAD+ oxidoreductase (rxn03343_c0), EC 1.2.1.5
   H2O + NAD + 3-Methoxy-4-hydroxyphenylglycolaldehyde <-> 2 H+ + NADH + Vanillylmandelic acid  (cytosol)
   Genes: NODE_1_898760_900190 or NODE_1_812523_814019 or NODE_1_1200318_1198972 or NODE_1_904058_902646 or NODE_11_68682_67147 or NODE_18_38505_39989 or NODE_18_48292_49737 or NODE_2_64487_62970 or NODE_2_403450_401999 or NODE_2_480556_482028 or NODE_3_359894_358437 or NODE_3_53876_52401 or NODE_3_333738_335219 or NODE_5_69304_67850 or NODE_5_43760_45118

49. L-Metanephrine:oxygen oxidoreductase (deaminating) (flavin-containing) (rxn03346_c0), EC 1.4.3.4, 1.4.3.9
   H2O + O2 + L-Metanephrine -> H2O2 + Methanamine + 3-Methoxy-4-hydroxyphenylglycolaldehyde  (cytosol)
   Genes: NODE_1_816970_816386

50. 3-Hydroxykynurenamine:oxygen oxidoreductase(deaminating)(flavin-containing) (rxn03358_c0), EC 1.4.3.4, 1.4.3.9
   O2 + 3-Hydroxykynurenamine -> H2O2 + NH3 + Quinoline-4,8-diol  (cytosol)
   Genes: NODE_1_816970_816386

51. 5-Hydroxykynurenamine:oxygen oxidoreductase(deaminating)(flavin-containing) (rxn03359_c0), EC 1.4.3.4, 1.4.3.9
   O2 + 5-Hydroxykynurenamine -> H2O2 + NH3 + Quinoline-4,6-diol  (cytosol)
   Genes: NODE_1_816970_816386

52. Chloroacetaldehyde:NAD+ oxidoreductase (rxn03598_c0), EC 1.2.1.3, 1.1.1.70
   H2O + NAD + 2-Chloroethanal <-> 2 H+ + NADH + Chloroacetic acid  (cytosol)
   Genes: NODE_1_898772_900193 or NODE_1_812523_814019 or NODE_11_68682_67147 or NODE_18_38505_39989 or NODE_18_48292_49734 or NODE_2_64487_62970 or NODE_2_403450_401999 or NODE_2_480556_482028 or NODE_3_359885_358416 or NODE_3_53876_52401 or NODE_3_333738_335219 or NODE_5_69304_67850

53. 3-Methylbutanol:NAD(P) oxidoreductase (rxn03955_c0), EC 1.1.1.1
   NAD + Isoamyl alcohol <-> H+ + NADH + 3-Methylbutanal  (cytosol)
   Genes: NODE_1_970365_969364 or NODE_1_857598_858713

54. Aldehyde:NAD+ oxidoreductase (rxn04234_c0), EC 1.2.1.3, 1.1.1.70
   H2O + NAD + Perillaldehyde <-> 2 H+ + NADH + Perillic acid  (cytosol)
   Genes: NODE_1_898772_900193 or NODE_1_812523_814019 or NODE_11_68682_67147 or NODE_18_38505_39989 or NODE_18_48292_49734 or NODE_2_64487_62970 or NODE_2_403450_401999 or NODE_2_480556_482028 or NODE_3_359885_358416 or NODE_3_53876_52401 or NODE_3_333738_335219 or NODE_5_69304_67850

55. 1-hydroxymethylnaphthalene:NAD+ oxidoreductase (rxn04726_c0), EC 1.1.1.1
   NAD + 1-Naphthalenemethanol <-> H+ + NADH + 1-Naphthaldehyde  (cytosol)
   Genes: NODE_1_970365_969364 or NODE_1_857598_858713

56. (2-naphthyl)methanol:NAD+ oxidoreductase (rxn04736_c0), EC 1.1.1.1
   NAD + (2-Naphthyl)methanol <-> H+ + NADH + 2-Naphthaldehyde  (cytosol)
   Genes: NODE_1_970365_969364 or NODE_1_857598_858713

57. Trichloroethanol:NAD+ oxidoreductase (rxn04908_c0), EC 1.1.1.1
   H+ + NADH + Chloral hydrate -> H2O + NAD + Trichloroethanol  (cytosol)
   Genes: NODE_1_970365_969364 or NODE_1_857598_858713

58. UDP-glucuronate beta-D-glucuronosyltransferase (rxn04909_c0), EC 2.4.1.17
   UDPglucuronate + Trichloroethanol <-> UDP + Urochloralic acid  (cytosol)
   Genes: NODE_2_453202_454314

59. 3'-Phosphoadenylylsulfate:phenol sulfotransferase (rxn05946_c0), EC 2.8.2.1
   3-phosphoadenylylsulfate + Phenol -> H+ + Adenosine 3-5-bisphosphate + Arylsulfate  (cytosol)

60. 1-octanal dehydrogenase (NAD+) (rxn09975_c0), EC 1.2.1.3, 1.1.1.70
   H2O + NAD + octanal <-> 2 H+ + NADH + octanoate  (cytosol)
   Genes: NODE_1_898772_900193 or NODE_1_812523_814019 or NODE_11_68682_67147 or NODE_18_38505_39989 or NODE_18_48292_49734 or NODE_2_64487_62970 or NODE_2_403450_401999 or NODE_2_480556_482028 or NODE_3_359885_358416 or NODE_3_53876_52401 or NODE_3_333738_335219 or NODE_5_69304_67850

61. fatty aldehyde dehydrogenase (rxn19124_c0), EC 1.2.1.3, 1.1.1.70
   H2O + NAD + 1-Octanal <-> 2 H+ + NADH + octanoate  (cytosol)
   Genes: NODE_1_898772_900193 or NODE_1_812523_814019 or NODE_11_68682_67147 or NODE_18_38505_39989 or NODE_18_48292_49734 or NODE_2_64487_62970 or NODE_2_403450_401999 or NODE_2_480556_482028 or NODE_3_359885_358416 or NODE_3_53876_52401 or NODE_3_333738_335219 or NODE_5_69304_67850

62. rxn11787 (rxn11787_c0), EC 2.4.1.17
   UDPglucuronate + SN-38 <-> UDP + SN-38G  (cytosol)
   Genes: NODE_2_453202_454314

63. rxn11789 (rxn11789_c0), EC 2.4.1.17
   UDPglucuronate + Codeine <-> UDP + Codeine-6-glucuronide  (cytosol)
   Genes: NODE_2_453202_454314

64. rxn11790 (rxn11790_c0), EC 2.4.1.17
   UDPglucuronate + Morphine <-> UDP + Morphine-3-glucuronide  (cytosol)
   Genes: NODE_2_453202_454314

65. rxn11791 (rxn11791_c0), EC 2.4.1.17
   UDPglucuronate + Morphine <-> UDP + Morphine-6-glucuronide  (cytosol)
   Genes: NODE_2_453202_454314

66. alcophosphamide:NAD+ oxidoreductase (rxn11809_c0), EC 1.1.1.1
   H+ + NADH + Aldophosphamide <-> NAD + Alcophosphamide  (cytosol)
   Genes: NODE_1_970365_969364 or NODE_1_857598_858713

67. 2-phenyl-1,3-propanediol monocarbamate:NAD+ oxidoreductase (rxn11834_c0), EC 1.1.1.1
   NAD + 2-Phenyl-1,3-propanediol monocarbamate <-> H+ + NADH + 3-Carbamoyl-2-phenylpropionaldehyde  (cytosol)
   Genes: NODE_1_970365_969364 or NODE_1_857598_858713

68. 4-hydroxy-5-phenyltetrahydro-1,3-oxazin-2-one:NAD+ oxidoreductase (rxn11838_c0), EC 1.1.1.1
   NAD + 4-Hydroxy-5-phenyltetrahydro-1,3-oxazin-2-one <-> H+ + NADH + 5-Phenyl-1,3-oxazinane-2,4-dione  (cytosol)
   Genes: NODE_1_970365_969364 or NODE_1_857598_858713

69. didemethylcitalopram:oxygen oxidoreductase(deaminating)(flavin-containing) (rxn11875_c0), EC 1.4.3.4, 1.4.3.9
   H2O + O2 + Didemethylcitalopram -> H2O2 + NH3 + Citalopram aldehyde  (cytosol)
   Genes: NODE_1_816970_816386

70. Citalopram:oxygen oxidoreductase(deaminating)(flavin-containing) (rxn12038_c0), EC 1.4.3.4, 1.4.3.9
   H2O + O2 + Citalopram -> H2O2 + Citalopram aldehyde + (CH3)2NH  (cytosol)
   Genes: NODE_1_816970_816386

71. Demethylcitalopram:oxygen oxidoreductase(deaminating)(flavin-containing) (rxn12039_c0), EC 1.4.3.4, 1.4.3.9
   H2O + O2 + Demethylcitalopram -> H2O2 + Methanamine + Citalopram aldehyde  (cytosol)
   Genes: NODE_1_816970_816386

72. UDPglucuronate beta-D-glucuronosyltransferase (acceptor-unspecific) (rxn14014_c0), EC 2.4.1.17
   UDPglucuronate + ROH <-> UDP + Glucuronide  (cytosol)
   Genes: NODE_2_453202_454314

73. trans-3-Chloro-2-propene-1-ol:NAD+ oxidoreductase (rxn14054_c0), EC 1.1.1.1
   NAD + trans-3-Chloro-2-propene-1-ol <-> H+ + NADH + 3-Chloroallyl aldehyde  (cytosol)
   Genes: NODE_1_970365_969364 or NODE_1_857598_858713

74. cis-3-Chloro-2-propene-1-ol:NAD+ oxidoreductase (rxn14089_c0), EC 1.1.1.1
   NAD + cis-3-Chloro-2-propene-1-ol <-> H+ + NADH + cis-3-Chloroallyl aldehyde  (cytosol)
   Genes: NODE_1_970365_969364 or NODE_1_857598_858713

75. UDP-glucuronate glucuronohydrolase (rxn14144_c0), EC 2.4.1.17
   H2O + UDPglucuronate -> UDP + Glucuronate  (cytosol)
   Genes: NODE_2_453202_454314

76. UDP-glucuronate glucuronohydrolase (rxn15770_c0), EC 2.4.1.17
   H2O + UDPglucuronate -> UDP + beta-D-Glucuronic acid  (cytosol)
   Genes: NODE_2_453202_454314

77. R09426 (rxn16263_c0), EC 2.4.1.17
   UDPglucuronate + 4-(Methylnitrosamino)-1-(3-pyridyl)-1-butanol <-> UDP + 4-(Methylnitrosamino)-1-(3-pyridyl)-1-butanol glucuronide  (cytosol)
   Genes: NODE_2_453202_454314

78. R09427 (rxn16264_c0), EC 2.4.1.17
   H+ + UDPglucuronate + 4-(Methylnitrosamino)-1-(3-pyridyl)-1-butanol <-> UDP + NNAL-N-glucuronide  (cytosol)
   Genes: NODE_2_453202_454314

79. 3-Butyn-1-al:NAD+ oxidoreductase (rxn33160_c0), EC 1.2.1.3, 1.1.1.70
   H2O + NAD + 3-Butyn-1-al <-> 2 H+ + NADH + 3-Butynoate  (cytosol)
   Genes: NODE_1_898772_900193 or NODE_1_812523_814019 or NODE_11_68682_67147 or NODE_18_38505_39989 or NODE_18_48292_49734 or NODE_2_64487_62970 or NODE_2_403450_401999 or NODE_2_480556_482028 or NODE_3_359885_358416 or NODE_3_53876_52401 or NODE_3_333738_335219 or NODE_5_69304_67850